TBE6-bin-02_model_KBase_model (celawson87/reverseEcology): Phenylpropanoid biosynthesis
Organism: an organism or community that the file does not name
5 reactions and 2 genes.
The model file names no subsystems; reactions are grouped by the subsystem or pathway that their identifiers have in BiGG, VMH, KEGG or MetaCyc, so a group may be only a fragment of its pathway.

reaction | equation | compartment | EC | gene rule | PMID
rxn05142_c0: sinapoyl aldehyde:NAD oxidoreductase | H2O + NAD + Sinapaldehyde ⇌ NADH + 2 H+ + Sinapate | cytosol_0 | 1.2.1.68 | TBE6-bin-02.genome.CDS.3141 | -
rxn05143_c0: sinapoyl aldehyde:NADP oxidoreductase | H2O + NADP + Sinapaldehyde ⇌ NADPH + 2 H+ + Sinapate | cytosol_0 | 1.2.1.68 | TBE6-bin-02.genome.CDS.3141 | -
rxn03402_c0: beta-D-Glucosyl-2-coumarinate glucohydrolase | H2O + beta-D-Glucosyl-2-coumarinate ⇌ D-Glucose + 2-Coumarinate | cytosol_0 | 3.2.1.21 | TBE6-bin-02.genome.CDS.5393 | -
rxn03970_c0: Coniferyl aldehyde:NAD oxidoreductase | H2O + NAD + Ferulaldehyde ⇌ NADH + 2 H+ + Ferulate | cytosol_0 | 1.2.1.68 | TBE6-bin-02.genome.CDS.3141 | -
rxn03971_c0: Coniferyl aldehyde:NADP oxidoreductase | H2O + NADP + Ferulaldehyde ⇌ NADPH + 2 H+ + Ferulate | cytosol_0 | 1.2.1.68 | TBE6-bin-02.genome.CDS.3141 | -

Genes: TBE6-bin-02.genome.CDS.3141, TBE6-bin-02.genome.CDS.5393